Biotin metabolism in Escherichia coli (strain 'clone D i14')
Subsystem of Path2Models BMID000000142665, a genome-scale metabolic model of Escherichia coli (strain 'clone D i14'). It holds 18 reactions and 18 genes.
The model assigns no subsystems; reactions are grouped by the KEGG pathway of their KEGG reaction, so a group may be only a fragment of its pathway. Arrows are two-way because the pipeline did not curate directions.

reaction | equation | compartment | EC | gene rule | PMID
MNXR48741_i: Biotinyl-5'-AMP:apo-[carboxylase] ligase (AMP-forming) | H(+) + AMP + Holo-[carboxylase] <=> biotinyl-5'-AMP + Apo-[carboxylase] | intracellular | 6.3.4.10, 6.3.4.11, 6.3.4.15, 6.3.4.9 | i14_4524 | -
MNXR934_i: biotin:CoA ligase (AMP-forming) | H(+) + ATP + biotin <=> diphosphate(3-) + biotinyl-5'-AMP | intracellular | 6.2.1.11, 6.3.4.10, 6.3.4.11, 6.3.4.15, 6.3.4.9 | i14_4524 | -
MNXR1455_i: 7,8-Diaminononanoate:carbon-dioxide cyclo-ligase | 3 H(+) + dethiobiotin(1-) + ADP + phosphate <=> 7,8-diaminononanoate cation + CO(2) + ATP | intracellular | 6.3.3.3 | i14_0824 or i14_1806 | -
MNXR733_i: 6-Carboxyhexanoyl-CoA:L-alanine C-carboxyhexanoyltransferase (decarboxylating) | H(+) + L-alanine zwitterion + pimeloyl-CoA(5-) <=> 8-amino-7-oxononanoic acid zwitterion + CoA + CO(2) | intracellular | 2.3.1.47 | i14_0822 or i14_3406 | -
MNXR700_i: S-Adenosyl-L-methionine:8-amino-7-oxononanoate aminotransferase | 8-amino-7-oxononanoic acid zwitterion + S-adenosyl-L-methionine <=> 7,8-diaminononanoate cation + S-adenosyl-4-methylthio-2-oxobutanoate | intracellular | 2.6.1.62 | i14_0820 | -
MNXR61376_i: RXN-11484.c | 8-amino-7-oxononanoic acid zwitterion + CO(2) + holo-[acyl-carrier protein] <=> Pimelyl-[acyl-carrier protein] + L-alanine zwitterion | intracellular | 2.3.1.47 | i14_0822 or i14_3406 | -
MNXR9407_i: pimelyl-[acyl-carrier protein] methyl ester hydrolase | Pimelyl-[acyl-carrier protein] + methanol <=> Pimelyl-[acyl-carrier protein] methyl ester + H2O | intracellular | 3.1.1.85 | i14_3860 | -
MNXR61374_i: pimelyl-[acyl-carrier protein]-methyl-ester:NADP+ oxidoreductase | H(+) + NADPH + Enoylpimeloyl-[acp] methyl ester <=> Pimelyl-[acyl-carrier protein] methyl ester + NADP(+) | intracellular | 1.3.1.10 | i14_1589 | -
MNXR61368_i: 3-hydroxyglutaryl-[acp]-methyl-ester:NADP+ oxidoreductase | H(+) + NADPH + 3-Ketoglutaryl-[acp] methyl ester <=> NADP(+) + 3-Hydroxyglutaryl-[acp] methyl ester | intracellular | 1.1.1.100 | i14_1080 or i14_1247 | -
MNXR61369_i: 3-hydroxyglutaryl-[acp]-methyl-ester hydro-lyase | H2O + Enoylglutaryl-[acp] methyl ester <=> 3-Hydroxyglutaryl-[acp] methyl ester | intracellular | 4.2.1.59 | i14_0200 | -
MNXR61370_i: glutaryl-[acp]-methyl-ester:NADP+ oxidoreductase | H(+) + NADPH + Enoylglutaryl-[acp] methyl ester <=> NADP(+) + Glutaryl-[acp] methyl ester | intracellular | 1.3.1.10 | i14_1589 | -
MNXR61371_i: glutaryl-[acp]-methyl-ester:malonyl-[acyl-carrier protein] C-acyltransferase (decarboxylating) | CO(2) + holo-[acyl-carrier protein] + 3-Ketopimeloyl-[acp] methyl ester <=> carboxyacetyl-[acyl-carrier protein] + Glutaryl-[acp] methyl ester | intracellular | 2.3.1.179, 2.3.1.41 | i14_1082 or i14_2666 or i14_1079 or i14_1249 | -
MNXR61181_i: S-adenosyl-L-methionine:malonyl-CoA O-methyltransferase | H(+) + S-adenosyl-L-homocysteine + Malonyl-[acp] methyl ester <=> S-adenosyl-L-methionine + carboxyacetyl-[acyl-carrier protein] | intracellular | 2.1.1.197 | i14_0823 | -
MNXR59220_i: dethiobiotin:sulfur sulfurtransferase | 2 H(+) + dethiobiotin(1-) + 2 S-adenosyl-L-methionine + 2 e(-) + a sulfur acceptor <=> biotin + 2 5'-deoxyadenosine + 2 L-methionine zwitterion | intracellular | 2.8.1.6 | i14_0821 | -
MNXR26768_i: Biotin sulfoxide reductase | H2O + biotin + NADP(+) <=> H(+) + biotinate sulfoxide + NADPH | intracellular | 1.-.-.- | i14_4037 | -
MNXR61367_i: malonyl-[acyl-carrier protein]-methyl-ester:malonyl-[acyl-carrier protein] C-acyltransferase | CO(2) + holo-[acyl-carrier protein] + 3-Ketoglutaryl-[acp] methyl ester <=> carboxyacetyl-[acyl-carrier protein] + Malonyl-[acp] methyl ester | intracellular | 2.3.1.179, 2.3.1.41 | i14_1082 or i14_2666 or i14_1079 or i14_1249 | -
MNXR61372_i: 3-hydroxypimeloyl-[acp]-methyl-ester:NADP+ oxidoreductase | H(+) + NADPH + 3-Ketopimeloyl-[acp] methyl ester <=> NADP(+) + 3-Hydroxypimeloyl-[acp] methyl ester | intracellular | 1.1.1.100 | i14_1080 or i14_1247 | -
MNXR61373_i: 3-hydroxypimeloyl-[acp]-methyl-ester hydro-lyase | H2O + Enoylpimeloyl-[acp] methyl ester <=> 3-Hydroxypimeloyl-[acp] methyl ester | intracellular | 4.2.1.59 | i14_0200 | -